One subsystem of AGORA2 Escherichia coli p0305293 8, a genome-scale metabolic model of Escherichia coli p0305293 8, version 2.01: 1144 reactions (part 2 of 5).

214. beta-glucuronidase reaction product export AM1c (cyclosporine), periplasmatic
   AM1c (cyclosporine) [cytosol] -> AM1c (cyclosporine) [periplasm]

215. AM1c (cyclosporine) diffusion extracellular to periplasm
   AM1c (cyclosporine) [extracellular space] <-> AM1c (cyclosporine) [periplasm]

216. AM1c-glucuronide (cyclosporine) diffusion extracellular to periplasm
   AM1c-glucuronide (cyclosporine) [extracellular space] <-> AM1c-glucuronide (cyclosporine) [periplasm]

217. Glucuronate transport in via proton symport AM1c-glucuronide (cyclosporine), periplasmatic
   AM1c-glucuronide (cyclosporine) [periplasm] + H+ [periplasm] -> AM1c-glucuronide (cyclosporine) [cytosol] + H+ [cytosol]

218. N-(4-Hydroxyphenyl)Propanamide Glucuronide (AM5 Glucuronide) diffusion extracellular to periplasm
   N-(4-Hydroxyphenyl)Propanamide Glucuronide (AM5 Glucuronide) [extracellular space] <-> N-(4-Hydroxyphenyl)Propanamide Glucuronide (AM5 Glucuronide) [periplasm]

219. Glucuronate transport in via proton symport N-(4-Hydroxyphenyl)Propanamide Glucuronide (AM5 Glucuronide), periplasmatic
   N-(4-Hydroxyphenyl)Propanamide Glucuronide (AM5 Glucuronide) [periplasm] + H+ [periplasm] -> N-(4-Hydroxyphenyl)Propanamide Glucuronide (AM5 Glucuronide) [cytosol] + H+ [cytosol]

220. beta-glucuronidase reaction product export N-(4-Hydroxyphenyl)Propanamide (AM5), periplasmatic
   N-(4-Hydroxyphenyl)Propanamide (AM5) [cytosol] -> N-(4-Hydroxyphenyl)Propanamide (AM5) [periplasm]

221. N-(4-Hydroxyphenyl)Propanamide (AM5) diffusion extracellular to periplasm
   N-(4-Hydroxyphenyl)Propanamide (AM5) [extracellular space] <-> N-(4-Hydroxyphenyl)Propanamide (AM5) [periplasm]

222. Desmethylnoralfentanil Glucuronide (AM6 Glucuronide) diffusion extracellular to periplasm
   Desmethylnoralfentanil Glucuronide (AM6 Glucuronide) [extracellular space] <-> Desmethylnoralfentanil Glucuronide (AM6 Glucuronide) [periplasm]

223. Glucuronate transport in via proton symport Desmethylnoralfentanil Glucuronide (AM6 Glucuronide), periplasmatic
   Desmethylnoralfentanil Glucuronide (AM6 Glucuronide) [periplasm] + H+ [periplasm] -> Desmethylnoralfentanil Glucuronide (AM6 Glucuronide) [cytosol] + H+ [cytosol]

224. beta-glucuronidase reaction product export Desmethylnoralfentanil (AM6), periplasmatic
   Desmethylnoralfentanil (AM6) [cytosol] -> Desmethylnoralfentanil (AM6) [periplasm]

225. Desmethylnoralfentanil (AM6) diffusion extracellular to periplasm
   Desmethylnoralfentanil (AM6) [extracellular space] <-> Desmethylnoralfentanil (AM6) [periplasm]

226. Carboxylamiodarone Glucuronide (M19) diffusion extracellular to periplasm
   Carboxylamiodarone Glucuronide (M19) [extracellular space] <-> Carboxylamiodarone Glucuronide (M19) [periplasm]

227. Glucuronate transport in via proton symport Carboxylamiodarone Glucuronide (M19), periplasmatic
   Carboxylamiodarone Glucuronide (M19) [periplasm] + H+ [periplasm] -> Carboxylamiodarone Glucuronide (M19) [cytosol] + H+ [cytosol]

228. beta-glucuronidase reaction product export Carboxylamiodarone (M12), periplasmatic
   Carboxylamiodarone (M12) [cytosol] -> Carboxylamiodarone (M12) [periplasm]

229. Carboxylamiodarone (M12) diffusion extracellular to periplasm
   Carboxylamiodarone (M12) [extracellular space] <-> Carboxylamiodarone (M12) [periplasm]

230. Amiodarone Glucuronide (M16) diffusion extracellular to periplasm
   Amiodarone Glucuronide (M16) [extracellular space] <-> Amiodarone Glucuronide (M16) [periplasm]

231. Glucuronate transport in via proton symport Amiodarone Glucuronide (M16), periplasmatic
   Amiodarone Glucuronide (M16) [periplasm] + H+ [periplasm] -> Amiodarone Glucuronide (M16) [cytosol] + H+ [cytosol]

232. beta-glucuronidase reaction product export Amiodarone, periplasmatic
   Amiodarone [cytosol] -> Amiodarone [periplasm]

233. Amiodarone diffusion extracellular to periplasm
   Amiodarone [extracellular space] <-> Amiodarone [periplasm]

234. Amantadine M6 Glucuronide diffusion extracellular to periplasm
   Amantadine M6 Glucuronide [extracellular space] <-> Amantadine M6 Glucuronide [periplasm]

235. Glucuronate transport in via proton symport Amantadine M6 Glucuronide, periplasmatic
   Amantadine M6 Glucuronide [periplasm] + H+ [periplasm] -> Amantadine M6 Glucuronide [cytosol] + H+ [cytosol]

236. beta-glucuronidase reaction product export Oxidation Product Of M3 M6, periplasmatic
   Oxidation Product Of M3 M6 [cytosol] -> Oxidation Product Of M3 M6 [periplasm]

237. Oxidation Product Of M3 M6 diffusion extracellular to periplasm
   Oxidation Product Of M3 M6 [extracellular space] <-> Oxidation Product Of M3 M6 [periplasm]

238. 4-Aminobenzoylglycine Glucuronide diffusion extracellular to periplasm
   4-Aminobenzoylglycine Glucuronide [extracellular space] <-> 4-Aminobenzoylglycine Glucuronide [periplasm]

239. Glucuronate transport in via proton symport 4-Aminobenzoylglycine Glucuronide, periplasmatic
   4-Aminobenzoylglycine Glucuronide [periplasm] + H+ [periplasm] -> 4-Aminobenzoylglycine Glucuronide [cytosol] + H+ [cytosol]

240. beta-glucuronidase reaction product export 4-Aminobenzoylglycine, periplasmatic
   4-Aminobenzoylglycine [cytosol] -> 4-Aminobenzoylglycine [periplasm]

241. 4-Aminobenzoylglycine diffusion extracellular to periplasm
   4-Aminobenzoylglycine [extracellular space] <-> 4-Aminobenzoylglycine [periplasm]

242. 7-Amino Nitrozepam diffusion extracellular to periplasm
   7-Amino Nitrozepam [extracellular space] <-> 7-Amino Nitrozepam [periplasm]

243. L-arabinose diffusion extracellular to periplasm
   L-arabinose [extracellular space] <-> L-arabinose [periplasm]

244. L-arabinose transport via ABC system, periplasmatic, EC 3.6.3.17
   L-arabinose [periplasm] + ATP [cytosol] + H2O [cytosol] -> ADP [cytosol] + L-arabinose [cytosol] + H+ [cytosol] + phosphate [cytosol]

245. Arbutin diffusion extracellular to periplasm
   Arbutin [extracellular space] <-> Arbutin [periplasm]

246. arbutin transport via PEP:Pyr PTS, periplasmatic
   Arbutin [periplasm] + Phosphoenolpyruvate [cytosol] -> Arbutin 6-phosphate [cytosol] + Pyruvate [cytosol]

247. L-arginine diffusion extracellular to periplasm
   L-arginine [extracellular space] <-> L-arginine [periplasm]

248. Y+Lat2 Utilized Transport, periplasmatic
   L-arginine [periplasm] + Ornithine [cytosol] <-> L-arginine [cytosol] + Ornithine [periplasm]

249. ornithine transport via ABC system, periplasmatic, EC 3.6.3.21
   ATP [cytosol] + H2O [cytosol] + Ornithine [periplasm] -> ADP [cytosol] + H+ [cytosol] + Ornithine [cytosol] + phosphate [cytosol]

250. putrescine/ornithine antiporter, periplasmatic
   Ornithine [cytosol] + Putrescine [periplasm] <-> Ornithine [periplasm] + Putrescine [cytosol]

251. Ornithine diffusion extracellular to periplasm
   Ornithine [extracellular space] <-> Ornithine [periplasm]

252. putrescine excretion (cytosol to extracellular), periplasmatic
   Putrescine [cytosol] -> Putrescine [periplasm]

253. Putrescine-ABC transport, periplasmatic, EC 3.6.3.31
   ATP [cytosol] + H2O [cytosol] + Putrescine [periplasm] -> ADP [cytosol] + H+ [cytosol] + phosphate [cytosol] + Putrescine [cytosol]

254. putrescine transport in via proton symport, periplasmatic
   H+ [periplasm] + Putrescine [periplasm] -> H+ [cytosol] + Putrescine [cytosol]

255. Putrescine diffusion extracellular to periplasm
   Putrescine [extracellular space] <-> Putrescine [periplasm]

256. L-asparagine diffusion extracellular to periplasm
   L-asparagine [extracellular space] <-> L-asparagine [periplasm]

257. L-asparagine reversible transport via proton symport, periplasmatic
   L-asparagine [periplasm] + H+ [periplasm] <-> L-asparagine [cytosol] + H+ [cytosol]

258. arsenite diffusion extracellular to periplasm
   arsenite [extracellular space] <-> arsenite [periplasm]

259. arsenite transport via diffusion, periplasmatic
   arsenite [periplasm] <-> arsenite [cytosol]

260. arsenate diffusion extracellular to periplasm
   arsenate [extracellular space] <-> arsenate [periplasm]

261. Arsenate transport via permease, periplasmatic
   arsenate [periplasm] <-> arsenate [cytosol]

262. L-aspartate diffusion extracellular to periplasm
   L-aspartate [extracellular space] <-> L-aspartate [periplasm]

263. L-aspartate transport via ABC system, periplasmatic, EC 3.6.3.21
   L-aspartate [periplasm] + ATP [cytosol] + H2O [cytosol] -> ADP [cytosol] + L-aspartate [cytosol] + H+ [cytosol] + phosphate [cytosol]

264. Aspartate transport via proton symport (2 H) irreversible, periplasmatic
   L-aspartate [periplasm] + 2 H+ [periplasm] -> L-aspartate [cytosol] + 2 H+ [cytosol]

265. L-asparate transport via proton symport (3 H), periplasmatic
   L-aspartate [periplasm] + 3 H+ [periplasm] -> L-aspartate [cytosol] + 3 H+ [cytosol]

266. beta-glucuronidase reaction product export atorvastatin-acid, periplasmatic
   atorvastatin-acid [cytosol] -> atorvastatin-acid [periplasm]

267. atorvastatin-acid diffusion extracellular to periplasm
   atorvastatin-acid [extracellular space] <-> atorvastatin-acid [periplasm]

268. atorvastatin-acyl-glucuronide / G2 diffusion extracellular to periplasm
   atorvastatin-acyl-glucuronide / G2 [extracellular space] <-> atorvastatin-acyl-glucuronide / G2 [periplasm]

269. Glucuronate transport in via proton symport atorvastatin-acyl-glucuronide / G2, periplasmatic
   atorvastatin-acyl-glucuronide / G2 [periplasm] + H+ [periplasm] -> atorvastatin-acyl-glucuronide / G2 [cytosol] + H+ [cytosol]

270. atorvastatin-ether-glucuronide -G1 diffusion extracellular to periplasm
   atorvastatin-ether-glucuronide -G1 [extracellular space] <-> atorvastatin-ether-glucuronide -G1 [periplasm]

271. Glucuronate transport in via proton symport atorvastatin-ether-glucuronide -G1, periplasmatic
   atorvastatin-ether-glucuronide -G1 [periplasm] + H+ [periplasm] -> atorvastatin-ether-glucuronide -G1 [cytosol] + H+ [cytosol]

272. atorvastatin-lactone-ether-glucuronide / G3 diffusion extracellular to periplasm
   atorvastatin-lactone-ether-glucuronide / G3 [extracellular space] <-> atorvastatin-lactone-ether-glucuronide / G3 [periplasm]

273. Glucuronate transport in via proton symport atorvastatin-lactone-ether-glucuronide / G3, periplasmatic
   atorvastatin-lactone-ether-glucuronide / G3 [periplasm] + H+ [periplasm] -> atorvastatin-lactone-ether-glucuronide / G3 [cytosol] + H+ [cytosol]

274. beta-glucuronidase reaction product export atorvastatin-lactone, periplasmatic
   atorvastatin-lactone [cytosol] -> atorvastatin-lactone [periplasm]

275. atorvastatin-lactone diffusion extracellular to periplasm
   atorvastatin-lactone [extracellular space] <-> atorvastatin-lactone [periplasm]

276. Bis-(P-Hydroxy-Phenyl)-Pyridyl-2-Methane Glucuronide diffusion extracellular to periplasm
   Bis-(P-Hydroxy-Phenyl)-Pyridyl-2-Methane Glucuronide [extracellular space] <-> Bis-(P-Hydroxy-Phenyl)-Pyridyl-2-Methane Glucuronide [periplasm]

277. Glucuronate transport in via proton symport Bis-(P-Hydroxy-Phenyl)-Pyridyl-2-Methane Glucuronide, periplasmatic
   Bis-(P-Hydroxy-Phenyl)-Pyridyl-2-Methane Glucuronide [periplasm] + H+ [periplasm] -> Bis-(P-Hydroxy-Phenyl)-Pyridyl-2-Methane Glucuronide [cytosol] + H+ [cytosol]

278. beta-glucuronidase reaction product export (Bis-(P-Hydroxyphenyl)-Pyridyl-2-Methane, periplasmatic
   (Bis-(P-Hydroxyphenyl)-Pyridyl-2-Methane [cytosol] -> (Bis-(P-Hydroxyphenyl)-Pyridyl-2-Methane [periplasm]

279. (Bis-(P-Hydroxyphenyl)-Pyridyl-2-Methane diffusion extracellular to periplasm
   (Bis-(P-Hydroxyphenyl)-Pyridyl-2-Methane [extracellular space] <-> (Bis-(P-Hydroxyphenyl)-Pyridyl-2-Methane [periplasm]

280. beta-glucuronidase reaction product export BILR 355, periplasmatic
   BILR 355 [cytosol] -> BILR 355 [periplasm]

281. BILR 355 diffusion extracellular to periplasm
   BILR 355 [extracellular space] <-> BILR 355 [periplasm]

282. BILR M10 diffusion extracellular to periplasm
   BILR M10 [extracellular space] <-> BILR M10 [periplasm]

283. Glucuronate transport in via proton symport BILR M10, periplasmatic
   BILR M10 [periplasm] + H+ [periplasm] -> BILR M10 [cytosol] + H+ [cytosol]

284. BILR M12 diffusion extracellular to periplasm
   BILR M12 [extracellular space] <-> BILR M12 [periplasm]

285. Glucuronate transport in via proton symport BILR M12, periplasmatic
   BILR M12 [periplasm] + H+ [periplasm] -> BILR M12 [cytosol] + H+ [cytosol]

286. beta-glucuronidase reaction product export BILR M14, periplasmatic
   BILR M14 [cytosol] -> BILR M14 [periplasm]

287. BILR M14 diffusion extracellular to periplasm
   BILR M14 [extracellular space] <-> BILR M14 [periplasm]

288. BILR M15 diffusion extracellular to periplasm
   BILR M15 [extracellular space] <-> BILR M15 [periplasm]

289. Glucuronate transport in via proton symport BILR M15, periplasmatic
   BILR M15 [periplasm] + H+ [periplasm] -> BILR M15 [cytosol] + H+ [cytosol]

290. BILR M16 diffusion extracellular to periplasm
   BILR M16 [extracellular space] <-> BILR M16 [periplasm]

291. Glucuronate transport in via proton symport BILR M16, periplasmatic
   BILR M16 [periplasm] + H+ [periplasm] -> BILR M16 [cytosol] + H+ [cytosol]

292. beta-glucuronidase reaction product export BILR M7, periplasmatic
   BILR M7 [cytosol] -> BILR M7 [periplasm]

293. BILR M7 diffusion extracellular to periplasm
   BILR M7 [extracellular space] <-> BILR M7 [periplasm]

294. Bosentan Glucuronide diffusion extracellular to periplasm
   Bosentan Glucuronide [extracellular space] <-> Bosentan Glucuronide [periplasm]

295. Glucuronate transport in via proton symport Bosentan Glucuronide, periplasmatic
   Bosentan Glucuronide [periplasm] + H+ [periplasm] -> Bosentan Glucuronide [cytosol] + H+ [cytosol]

296. beta-glucuronidase reaction product export Bosentan, periplasmatic
   Bosentan [cytosol] -> Bosentan [periplasm]

297. Bosentan diffusion extracellular to periplasm
   Bosentan [extracellular space] <-> Bosentan [periplasm]

298. Biotin diffusion extracellular to periplasm
   Biotin [extracellular space] <-> Biotin [periplasm]

299. Biotin uptake via permease (reversible), periplasmatic
   Biotin [periplasm] <-> Biotin [cytosol]

300. butanesulfonate diffusion extracellular to periplasm
   butanesulfonate [extracellular space] <-> butanesulfonate [periplasm]

301. butanesulfonate transport via ABC system, periplasmatic
   ATP [cytosol] + butanesulfonate [periplasm] + H2O [cytosol] -> ADP [cytosol] + butanesulfonate [cytosol] + H+ [cytosol] + phosphate [cytosol]

302. Benzamide transport via proton symport, periplasm
   Benzamide [periplasm] + H+ [periplasm] <-> Benzamide [cytosol] + H+ [cytosol]

303. Benzoic Acid Glucuronide diffusion extracellular to periplasm
   Benzoic Acid Glucuronide [extracellular space] <-> Benzoic Acid Glucuronide [periplasm]

304. Glucuronate transport in via proton symport Benzoic Acid Glucuronide, periplasmatic
   Benzoic Acid Glucuronide [periplasm] + H+ [periplasm] -> Benzoic Acid Glucuronide [cytosol] + H+ [cytosol]

305. beta-glucuronidase reaction product export Benzoate, periplasmatic
   benzoate [cytosol] -> benzoate [periplasm]

306. benzoate diffusion extracellular to periplasm
   benzoate [extracellular space] <-> benzoate [periplasm]

307. chenodeoxycholate diffusion extracellular to periplasm
   chenodeoxycholate [extracellular space] <-> chenodeoxycholate [periplasm]

308. Bile acid transport, chenodeoxycholate, periplasmatic
   chenodeoxycholate [periplasm] + H+ [periplasm] <-> chenodeoxycholate [cytosol] + H+ [cytosol]

309. calcium(2+) diffusion extracellular to periplasm, EC 3.6.3.8
   calcium(2+) [extracellular space] <-> calcium(2+) [periplasm]

310. Calcium transport via proton antiport, irreversible, periplasmatic
   calcium(2+) [periplasm] + H+ [cytosol] -> calcium(2+) [cytosol] + H+ [periplasm]

311. S-carboxy ibuprofen glucuronide diffusion extracellular to periplasm
   S-carboxy ibuprofen glucuronide [extracellular space] <-> S-carboxy ibuprofen glucuronide [periplasm]

312. Glucuronate transport in via proton symport (in),S-carboxy ibuprofen glucuronide, periplasmatic
   S-carboxy ibuprofen glucuronide [periplasm] + H+ [periplasm] -> S-carboxy ibuprofen glucuronide [cytosol] + H+ [cytosol]

313. beta-glucuronidase reaction product export,S-carboxy ibuprofen, periplasmatic
   S-carboxy ibuprofen [cytosol] -> S-carboxy ibuprofen [periplasm]

314. S-carboxy ibuprofen diffusion extracellular to periplasm
   S-carboxy ibuprofen [extracellular space] <-> S-carboxy ibuprofen [periplasm]

315. Cob(I)alamin diffusion extracellular to periplasm
   Cob(I)alamin [extracellular space] <-> Cob(I)alamin [periplasm]

316. Cob(1)alamin transport via ABC system, periplasmatic, EC 3.6.3.33
   ATP [cytosol] + Cob(I)alamin [periplasm] + H2O [cytosol] -> ADP [cytosol] + Cob(I)alamin [cytosol] + H+ [cytosol] + phosphate [cytosol]

317. Cobalamin secretion, periplasmatic
   Cob(I)alamin [cytosol] -> Cob(I)alamin [periplasm]

318. Cob(II)alamin diffusion extracellular to periplasm
   Cob(II)alamin [extracellular space] <-> Cob(II)alamin [periplasm]

319. Cob(II)alamin transport via ABC system, periplasmatic
   ATP [cytosol] + Cob(II)alamin [periplasm] + H2O [cytosol] -> ADP [cytosol] + Cob(II)alamin [cytosol] + H+ [cytosol] + phosphate [cytosol]

320. Carbamazepine Glucuronide diffusion extracellular to periplasm
   Carbamazepine Glucuronide [extracellular space] <-> Carbamazepine Glucuronide [periplasm]

321. Glucuronate transport in via proton symport Carbamazepine Glucuronide, periplasmatic
   Carbamazepine Glucuronide [periplasm] + H+ [periplasm] -> Carbamazepine Glucuronide [cytosol] + H+ [cytosol]

322. beta-glucuronidase reaction product export Carbamazepine, periplasmatic
   Carbamazepine [cytosol] -> Carbamazepine [periplasm]

323. Carbamazepine diffusion extracellular to periplasm
   Carbamazepine [extracellular space] <-> Carbamazepine [periplasm]

324. cadmium transport out via ABC system, periplasmatic
   ATP [cytosol] + Cadmium [cytosol] + H2O [cytosol] -> ADP [cytosol] + Cadmium [periplasm] + H+ [cytosol] + phosphate [cytosol]

325. Cadmium diffusion extracellular to periplasm
   Cadmium [extracellular space] <-> Cadmium [periplasm]

326. CD6168 Glucuronide diffusion extracellular to periplasm
   CD6168 Glucuronide [extracellular space] <-> CD6168 Glucuronide [periplasm]

327. Glucuronate transport in via proton symport CD6168 Glucuronide, periplasmatic
   CD6168 Glucuronide [periplasm] + H+ [periplasm] -> CD6168 Glucuronide [cytosol] + H+ [cytosol]

328. beta-glucuronidase reaction product export CD6168, periplasmatic
   CD6168 [cytosol] -> CD6168 [periplasm]

329. CD6168 diffusion extracellular to periplasm
   CD6168 [extracellular space] <-> CD6168 [periplasm]

330. cellobiose diffusion extracellular to periplasm
   cellobiose [extracellular space] <-> cellobiose [periplasm]

331. cellobiose transport via PEPPyr PTS, periplasmatic
   cellobiose [periplasm] + Phosphoenolpyruvate [cytosol] -> 6-Phospho-beta-D-glucosyl-(1,4)-D-glucose [cytosol] + Pyruvate [cytosol]

332. L-cysteinylglycine diffusion extracellular to periplasm
   L-cysteinylglycine [extracellular space] <-> L-cysteinylglycine [periplasm]

333. L-cysteinylglycine transport via ABC system, periplasmatic
   ATP [cytosol] + L-cysteinylglycine [periplasm] + H2O [cytosol] -> ADP [cytosol] + L-cysteinylglycine [cytosol] + H+ [cytosol] + phosphate [cytosol]

334. Chloramphenicol 3-Glucuronide diffusion extracellular to periplasm
   Chloramphenicol 3-Glucuronide [extracellular space] <-> Chloramphenicol 3-Glucuronide [periplasm]

335. Glucuronate transport in via proton symport Chloramphenicol 3-Glucuronide, periplasmatic
   Chloramphenicol 3-Glucuronide [periplasm] + H+ [periplasm] -> Chloramphenicol 3-Glucuronide [cytosol] + H+ [cytosol]

336. beta-glucuronidase reaction product export Chloramphenicol, periplasmatic
   Chloramphenicol [cytosol] -> Chloramphenicol [periplasm]

337. Chloramphenicol diffusion extracellular to periplasm
   Chloramphenicol [extracellular space] <-> Chloramphenicol [periplasm]

338. Cholate diffusion extracellular to periplasm
   Cholate [extracellular space] <-> Cholate [periplasm]

339. Bile acid transport, cholate, periplasmatic
   Cholate [periplasm] + H+ [periplasm] <-> Cholate [cytosol] + H+ [cytosol]

340. Choline diffusion extracellular to periplasm
   Choline [extracellular space] <-> Choline [periplasm]

341. choline transport via proton symport, reversible, periplasmatic
   Choline [periplasm] + H+ [periplasm] <-> Choline [cytosol] + H+ [cytosol]

342. Citrate diffusion extracellular to periplasm
   Citrate [extracellular space] <-> Citrate [periplasm]

343. Citrate transport via succinate antiport, periplasmatic
   Citrate [periplasm] + Succinate [cytosol] <-> Citrate [cytosol] + Succinate [periplasm]

344. succinate transport via proton symport (2 H), periplasmatic
   2 H+ [periplasm] + Succinate [periplasm] -> 2 H+ [cytosol] + Succinate [cytosol]

345. Succinate transport via diffusion, periplasmatic
   Succinate [cytosol] <-> Succinate [periplasm]

346. Succintate transport via proton symport (3 H), periplasmatic
   3 H+ [periplasm] + Succinate [periplasm] -> 3 H+ [cytosol] + Succinate [cytosol]

347. Succinate diffusion extracellular to periplasm
   Succinate [extracellular space] <-> Succinate [periplasm]

348. Carboxycelecoxib Glucuronide diffusion extracellular to periplasm
   Carboxycelecoxib Glucuronide [extracellular space] <-> Carboxycelecoxib Glucuronide [periplasm]

349. Glucuronate transport in via proton symport Carboxycelecoxib Glucuronide, periplasmatic
   Carboxycelecoxib Glucuronide [periplasm] + H+ [periplasm] -> Carboxycelecoxib Glucuronide [cytosol] + H+ [cytosol]

350. beta-glucuronidase reaction product export Carboxycelecoxib, periplasmatic
   Carboxycelecoxib [cytosol] -> Carboxycelecoxib [periplasm]

351. Carboxycelecoxib diffusion extracellular to periplasm
   Carboxycelecoxib [extracellular space] <-> Carboxycelecoxib [periplasm]

352. Celecoxib Glucuronide diffusion extracellular to periplasm
   Celecoxib Glucuronide [extracellular space] <-> Celecoxib Glucuronide [periplasm]

353. Glucuronate transport in via proton symport Celecoxib Glucuronide, periplasmatic
   Celecoxib Glucuronide [periplasm] + H+ [periplasm] -> Celecoxib Glucuronide [cytosol] + H+ [cytosol]

354. beta-glucuronidase reaction product export Celecoxib, periplasmatic
   Celecoxib [cytosol] -> Celecoxib [periplasm]

355. Celecoxib diffusion extracellular to periplasm
   Celecoxib [extracellular space] <-> Celecoxib [periplasm]

356. beta-glucuronidase reaction product export Clopidogrel Carboxylic Acid, periplasmatic
   Clopidogrel Carboxylic Acid [cytosol] -> Clopidogrel Carboxylic Acid [periplasm]

357. Clopidogrel Carboxylic Acid diffusion extracellular to periplasm
   Clopidogrel Carboxylic Acid [extracellular space] <-> Clopidogrel Carboxylic Acid [periplasm]

358. Clopidogrel Acyl-Beta-D-Glucuronide diffusion extracellular to periplasm
   Clopidogrel Acyl-Beta-D-Glucuronide [extracellular space] <-> Clopidogrel Acyl-Beta-D-Glucuronide [periplasm]

359. Glucuronate transport in via proton symport Clopidogrel Acyl-Beta-D-Glucuronide, periplasmatic
   Clopidogrel Acyl-Beta-D-Glucuronide [periplasm] + H+ [periplasm] -> Clopidogrel Acyl-Beta-D-Glucuronide [cytosol] + H+ [cytosol]

360. Chloride diffusion extracellular to periplasm
   Chloride [extracellular space] <-> Chloride [periplasm]

361. Major Facilitator(MFS) TCDB:2.A.1.14.6, periplasmatic
   Chloride [periplasm] <-> Chloride [cytosol]

362. carbon dioxide diffusion extracellular to periplasm
   CO2 [extracellular space] <-> CO2 [periplasm]

363. CO2 Transporter via Diffusion, periplasmatic
   CO2 [periplasm] <-> CO2 [cytosol]

364. Co2+ diffusion extracellular to periplasm
   Co2+ [extracellular space] <-> Co2+ [periplasm]

365. cobalt transport in/out via permease (no H+), periplasmatic
   Co2+ [cytosol] <-> Co2+ [periplasm]

366. L-Carnitine diffusion extracellular to periplasm
   L-Carnitine [extracellular space] <-> L-Carnitine [periplasm]

367. Carnitine/butyrobetaine antiporter, periplasmatic
   L-Carnitine [periplasm] + gamma-butyrobetaine [cytosol] <-> L-Carnitine [cytosol] + gamma-butyrobetaine [periplasm]

368. gamma-butyrobetaine diffusion extracellular to periplasm
   gamma-butyrobetaine [extracellular space] <-> gamma-butyrobetaine [periplasm]

369. beta-glucuronidase reaction product export cerivastatin-M1, periplasmatic
   cerivastatin-M1 [cytosol] -> cerivastatin-M1 [periplasm]

370. cerivastatin-M1 diffusion extracellular to periplasm
   cerivastatin-M1 [extracellular space] <-> cerivastatin-M1 [periplasm]

371. beta-glucuronidase reaction product export cerivastatin-M23, periplasmatic
   cerivastatin-M23 [cytosol] -> cerivastatin-M23 [periplasm]

372. cerivastatin-M23 diffusion extracellular to periplasm
   cerivastatin-M23 [extracellular space] <-> cerivastatin-M23 [periplasm]

373. cytosine diffusion extracellular to periplasm
   cytosine [extracellular space] <-> cytosine [periplasm]

374. cytosine transport in via proton symport, periplasmatic
   cytosine [periplasm] + H+ [periplasm] -> cytosine [cytosol] + H+ [cytosol]

375. crotonobetaine diffusion extracellular to periplasm
   crotonobetaine [extracellular space] <-> crotonobetaine [periplasm]

376. Crotonobetaine transport, periplasmatic
   crotonobetaine [cytosol] -> crotonobetaine [periplasm]

377. Cu2+ diffusion extracellular to periplasm
   Cu2+ [extracellular space] <-> Cu2+ [periplasm]

378. Copper transport via ABC system, periplasmatic
   ATP [cytosol] + Cu2+ [periplasm] + H2O [cytosol] -> ADP [cytosol] + Cu2+ [cytosol] + H+ [cytosol] + phosphate [cytosol]

379. Copper export via ATPase, periplasmatic
   ATP [cytosol] + Cu2+ [cytosol] + H2O [cytosol] -> ADP [cytosol] + Cu2+ [periplasm] + H+ [cytosol] + phosphate [cytosol]

380. cerivastatin-M1-glucuronide diffusion extracellular to periplasm
   cerivastatin-M1-glucuronide [extracellular space] <-> cerivastatin-M1-glucuronide [periplasm]

381. Glucuronate transport in via proton symport cerivastatin-M1-glucuronide, periplasmatic
   cerivastatin-M1-glucuronide [periplasm] + H+ [periplasm] -> cerivastatin-M1-glucuronide [cytosol] + H+ [cytosol]

382. cerivastatin-M23-glucuronide diffusion extracellular to periplasm
   cerivastatin-M23-glucuronide [extracellular space] <-> cerivastatin-M23-glucuronide [periplasm]

383. Glucuronate transport in via proton symport cerivastatin-M23-glucuronide, periplasmatic
   cerivastatin-M23-glucuronide [periplasm] + H+ [periplasm] -> cerivastatin-M23-glucuronide [cytosol] + H+ [cytosol]

384. Cyanate diffusion extracellular to periplasm
   Cyanate [extracellular space] <-> Cyanate [periplasm]

385. Cyanate transport via proton symport, periplasmatic
   Cyanate [periplasm] + H+ [periplasm] -> Cyanate [cytosol] + H+ [cytosol]

386. Cytidine diffusion extracellular to periplasm
   Cytidine [extracellular space] <-> Cytidine [periplasm]

387. cytidine transport in via proton symport, periplasmatic
   Cytidine [periplasm] + H+ [periplasm] -> Cytidine [cytosol] + H+ [cytosol]

388. Cytidine Transport in via Sodium Symport, periplasmatic
   Cytidine [periplasm] + Sodium [periplasm] -> Cytidine [cytosol] + Sodium [cytosol]

389. Clonazepam diffusion extracellular to periplasm
   Clonazepam [extracellular space] <-> Clonazepam [periplasm]

390. Deaminated Amiodarone Glucuronide (M14) diffusion extracellular to periplasm
   Deaminated Amiodarone Glucuronide (M14) [extracellular space] <-> Deaminated Amiodarone Glucuronide (M14) [periplasm]

391. Glucuronate transport in via proton symport Deaminated Amiodarone Glucuronide (M14), periplasmatic
   Deaminated Amiodarone Glucuronide (M14) [periplasm] + H+ [periplasm] -> Deaminated Amiodarone Glucuronide (M14) [cytosol] + H+ [cytosol]

392. beta-glucuronidase reaction product export Deaminated Amiodarone (M5), periplasmatic
   Deaminated Amiodarone (M5) [cytosol] -> Deaminated Amiodarone (M5) [periplasm]

393. Deaminated Amiodarone (M5) diffusion extracellular to periplasm
   Deaminated Amiodarone (M5) [extracellular space] <-> Deaminated Amiodarone (M5) [periplasm]

394. 2-deoxyadenosine diffusion extracellular to periplasm
   2-deoxyadenosine [extracellular space] <-> 2-deoxyadenosine [periplasm]

395. deoxyadenosine transport in via proton symport reversible, periplasmatic
   2-deoxyadenosine [periplasm] + H+ [periplasm] <-> 2-deoxyadenosine [cytosol] + H+ [cytosol]

396. Diclofenac Acyl Glucuronide diffusion extracellular to periplasm
   Diclofenac Acyl Glucuronide [extracellular space] <-> Diclofenac Acyl Glucuronide [periplasm]

397. Glucuronate transport in via proton symport Diclofenac Acyl Glucuronide, periplasmatic
   Diclofenac Acyl Glucuronide [periplasm] + H+ [periplasm] -> Diclofenac Acyl Glucuronide [cytosol] + H+ [cytosol]

398. beta-glucuronidase reaction product export Diclofenac, periplasmatic
   Diclofenac [cytosol] -> Diclofenac [periplasm]

399. Diclofenac diffusion extracellular to periplasm
   Diclofenac [extracellular space] <-> Diclofenac [periplasm]

400. Deoxycytidine diffusion extracellular to periplasm
   Deoxycytidine [extracellular space] <-> Deoxycytidine [periplasm]

401. deoxycytidine transport in via proton symport reversible, periplasmatic
   Deoxycytidine [periplasm] + H+ [periplasm] <-> Deoxycytidine [cytosol] + H+ [cytosol]

402. Di-N-Desethylamiodarone Glucuronide Conjugate (DDEA_Glc)  diffusion extracellular to periplasm
   Di-N-Desethylamiodarone Glucuronide Conjugate (DDEA_Glc) [extracellular space] <-> Di-N-Desethylamiodarone Glucuronide Conjugate (DDEA_Glc) [periplasm]

403. Glucuronate transport in via proton symport Di-N-Desethylamiodarone Glucuronide Conjugate (DDEA_Glc), periplasmatic
   Di-N-Desethylamiodarone Glucuronide Conjugate (DDEA_Glc) [periplasm] + H+ [periplasm] -> Di-N-Desethylamiodarone Glucuronide Conjugate (DDEA_Glc) [cytosol] + H+ [cytosol]

404. beta-glucuronidase reaction product export Di-N-Desethylamiodarone (DDEA), periplasmatic
   Di-N-Desethylamiodarone (DDEA) [cytosol] -> Di-N-Desethylamiodarone (DDEA) [periplasm]

405. Di-N-Desethylamiodarone (DDEA)  diffusion extracellular to periplasm
   Di-N-Desethylamiodarone (DDEA) [extracellular space] <-> Di-N-Desethylamiodarone (DDEA) [periplasm]

406. Desmethylastemozole Glucuronide diffusion extracellular to periplasm
   Desmethylastemozole Glucuronide [extracellular space] <-> Desmethylastemozole Glucuronide [periplasm]

407. Glucuronate transport in via proton symport Desmethylastemozole Glucuronide, periplasmatic
   Desmethylastemozole Glucuronide [periplasm] + H+ [periplasm] -> Desmethylastemozole Glucuronide [cytosol] + H+ [cytosol]

408. beta-glucuronidase reaction product export Desmethylastemizole, periplasmatic
   Desmethylastemizole [cytosol] -> Desmethylastemizole [periplasm]

409. Desmethylastemizole diffusion extracellular to periplasm
   Desmethylastemizole [extracellular space] <-> Desmethylastemizole [periplasm]

410. Gemcitabine diffusion extracellular to periplasm
   Gemcitabine [extracellular space] <-> Gemcitabine [periplasm]

411. Cytidine Deaminase (Gemcitabine), periplasmatic
   Gemcitabine + H2O + H+ -> 2,2-Difluorodeoxyuridine + Ammonium  (periplasm)

412. 2,2-Difluorodeoxyuridine diffusion extracellular to periplasm
   2,2-Difluorodeoxyuridine [extracellular space] <-> 2,2-Difluorodeoxyuridine [periplasm]

413. Deoxyguanosine diffusion extracellular to periplasm
   Deoxyguanosine [extracellular space] <-> Deoxyguanosine [periplasm]

414. deoxyguanosine transport in via proton symport, periplasmatic
   Deoxyguanosine [periplasm] + H+ [periplasm] -> Deoxyguanosine [cytosol] + H+ [cytosol]

415. 5,6-Dihydro-5-fluorouracil diffusion extracellular to periplasm
   5,6-Dihydro-5-fluorouracil [extracellular space] <-> 5,6-Dihydro-5-fluorouracil [periplasm]

416. 5,6-Dihydro 5-Fluoro Uracil Transport via Faciliated Diffusion, periplasmatic
   5,6-Dihydro-5-fluorouracil [periplasm] <-> 5,6-Dihydro-5-fluorouracil [cytosol]

417. 2,3-dihydroxicinnamic acid diffusion extracellular to periplasm
   2,3-dihydroxicinnamic acid [extracellular space] <-> 2,3-dihydroxicinnamic acid [periplasm]

418. 2,3-dihydroxicinnamic acid transport in via proton symport reversible, periplasmatic
   2,3-dihydroxicinnamic acid [periplasm] + H+ [periplasm] <-> 2,3-dihydroxicinnamic acid [cytosol] + H+ [cytosol]

419. 3-(2,3-Dihydroxyphenyl)propanoate diffusion extracellular to periplasm
   3-(2,3-Dihydroxyphenyl)propanoate [extracellular space] <-> 3-(2,3-Dihydroxyphenyl)propanoate [periplasm]

420. 3-(2,3-Dihydroxyphenyl)propanoate transport in via proton symport reversible, periplasmatic
   3-(2,3-Dihydroxyphenyl)propanoate [periplasm] + H+ [periplasm] <-> 3-(2,3-Dihydroxyphenyl)propanoate [cytosol] + H+ [cytosol]

421. Digoxin 16-Glucuronide diffusion extracellular to periplasm
   Digoxin 16-Glucuronide [extracellular space] <-> Digoxin 16-Glucuronide [periplasm]

422. Glucuronate transport in via proton symport Digoxin 16-Glucuronide, periplasmatic
   Digoxin 16-Glucuronide [periplasm] + H+ [periplasm] -> Digoxin 16-Glucuronide [cytosol] + H+ [cytosol]

423. beta-glucuronidase reaction product export Digoxin, periplasmatic
   Digoxin [cytosol] -> Digoxin [periplasm]

424. Digoxin diffusion extracellular to periplasm
   Digoxin [extracellular space] <-> Digoxin [periplasm]

425. Deoxyinosine diffusion extracellular to periplasm
   Deoxyinosine [extracellular space] <-> Deoxyinosine [periplasm]

426. deoxyinosine transport in via proton symport, periplasmatic
   Deoxyinosine [periplasm] + H+ [periplasm] -> Deoxyinosine [cytosol] + H+ [cytosol]

427. Deleobuvir Glucuronide diffusion extracellular to periplasm
   Deleobuvir Glucuronide [extracellular space] <-> Deleobuvir Glucuronide [periplasm]

428. Glucuronate transport in via proton symport Deleobuvir Glucuronide, periplasmatic
   Deleobuvir Glucuronide [periplasm] + H+ [periplasm] -> Deleobuvir Glucuronide [cytosol] + H+ [cytosol]

429. beta-glucuronidase reaction product export Deleobuvir, periplasmatic
   Deleobuvir [cytosol] -> Deleobuvir [periplasm]

430. Deleobuvir diffusion extracellular to periplasm
   Deleobuvir [extracellular space] <-> Deleobuvir [periplasm]

431. Dimethylamine diffusion extracellular to periplasm
   Dimethylamine [extracellular space] <-> Dimethylamine [periplasm]

432. Dimethylamine transport via proton symport, reversible, periplasmatic
   Dimethylamine [periplasm] + H+ [periplasm] <-> Dimethylamine [cytosol] + H+ [cytosol]

433. Dimethyl sulfoxide diffusion extracellular to periplasm
   Dimethyl sulfoxide [extracellular space] <-> Dimethyl sulfoxide [periplasm]

434. Dimethyl sulfide diffusion extracellular to periplasm
   Dimethyl sulfide [extracellular space] <-> Dimethyl sulfide [periplasm]

435. beta-glucuronidase reaction product export 5-O-Desmethyl Donepezil, periplasmatic
   5-O-Desmethyl Donepezil [cytosol] -> 5-O-Desmethyl Donepezil [periplasm]

436. 5-O-Desmethyl Donepezil diffusion extracellular to periplasm
   5-O-Desmethyl Donepezil [extracellular space] <-> 5-O-Desmethyl Donepezil [periplasm]

437. beta-glucuronidase reaction product export 6-O-Desmethyldonepezil, periplasmatic
   6-O-Desmethyldonepezil [cytosol] -> 6-O-Desmethyldonepezil [periplasm]

438. 6-O-Desmethyldonepezil diffusion extracellular to periplasm
   6-O-Desmethyldonepezil [extracellular space] <-> 6-O-Desmethyldonepezil [periplasm]

439. Donepezil Metabolite M11 diffusion extracellular to periplasm
   Donepezil Metabolite M11 [extracellular space] <-> Donepezil Metabolite M11 [periplasm]

440. Glucuronate transport in via proton symport Donepezil Metabolite M11, periplasmatic
   Donepezil Metabolite M11 [periplasm] + H+ [periplasm] -> Donepezil Metabolite M11 [cytosol] + H+ [cytosol]

441. Donepezil Metabolite M12 diffusion extracellular to periplasm
   Donepezil Metabolite M12 [extracellular space] <-> Donepezil Metabolite M12 [periplasm]

442. Glucuronate transport in via proton symport Donepezil Metabolite M12, periplasmatic
   Donepezil Metabolite M12 [periplasm] + H+ [periplasm] -> Donepezil Metabolite M12 [cytosol] + H+ [cytosol]

443. Donepezil Metabolite M13 diffusion extracellular to periplasm
   Donepezil Metabolite M13 [extracellular space] <-> Donepezil Metabolite M13 [periplasm]

444. Glucuronate transport in via proton symport Donepezil Metabolite M13, periplasmatic
   Donepezil Metabolite M13 [periplasm] + H+ [periplasm] -> Donepezil Metabolite M13 [cytosol] + H+ [cytosol]

445. Donepezil Metabolite M14 diffusion extracellular to periplasm
   Donepezil Metabolite M14 [extracellular space] <-> Donepezil Metabolite M14 [periplasm]

446. Glucuronate transport in via proton symport Donepezil Metabolite M14, periplasmatic
   Donepezil Metabolite M14 [periplasm] + H+ [periplasm] -> Donepezil Metabolite M14 [cytosol] + H+ [cytosol]

447. beta-glucuronidase reaction product export Donepezil Metabolite M9, periplasmatic
   Donepezil Metabolite M9 [cytosol] -> Donepezil Metabolite M9 [periplasm]

448. Donepezil Metabolite M9 diffusion extracellular to periplasm
   Donepezil Metabolite M9 [extracellular space] <-> Donepezil Metabolite M9 [periplasm]

449. Etravarine Dihydroxylated Glucuronide diffusion extracellular to periplasm
   Etravarine Dihydroxylated Glucuronide [extracellular space] <-> Etravarine Dihydroxylated Glucuronide [periplasm]

450. Glucuronate transport in via proton symport Etravarine Dihydroxylated Glucuronide, periplasmatic
   Etravarine Dihydroxylated Glucuronide [periplasm] + H+ [periplasm] -> Etravarine Dihydroxylated Glucuronide [cytosol] + H+ [cytosol]

Subsystem: Transport, periplasmatic